A KEGG organism pathway
Organism: Brucella suis ZW043 (Prokaryotes > Bacteria > Alphaproteobacteria > Brucella)
The steps and any description are KEGG's general ones. This genome's genes are matched to them by orthology.

## Reaction sequence 1
1) Pyruvate + Thiamin diphosphate => 2-(alpha-Hydroxyethyl)thiamine diphosphate. Pyruvate + Thiamin diphosphate <=> 2-(alpha-Hydroxyethyl)thiamine diphosphate + CO2 (R00014, EC 1.2.4.1). Catalysed by pyruvate dehydrogenase E1 component subunit alpha: IY71_05615; pyruvate dehydrogenase E1 component subunit beta: IY71_05610.
2) 2-(alpha-Hydroxyethyl)thiamine diphosphate + Enzyme N6-(lipoyl)lysine <=> [Dihydrolipoyllysine-residue acetyltransferase] S-acetyldihydrolipoyllysine + Thiamin diphosphate (R03270, EC 1.2.4.1). Catalysed by pyruvate dehydrogenase E1 component subunit alpha: IY71_05615; pyruvate dehydrogenase E1 component subunit beta: IY71_05610.
3) [Dihydrolipoyllysine-residue acetyltransferase] S-acetyldihydrolipoyllysine <=> Acetyl-CoA + Enzyme N6-(dihydrolipoyl)lysine. Acetyl-CoA + Enzyme N6-(dihydrolipoyl)lysine <=> CoA + [Dihydrolipoyllysine-residue acetyltransferase] S-acetyldihydrolipoyllysine (R02569, EC 2.3.1.12). Catalysed by pyruvate dehydrogenase E2 component (dihydrolipoyllysine-residue acetyltransferase): IY71_11285, IY71_05605.
* Alternative to steps 1-3: Pyruvate => Acetyl-CoA. Pyruvate + CoA + NAD+ <=> Acetyl-CoA + CO2 + NADH + H+ (R00209, EC 1.2.1.104). Catalysed by pyruvate dehydrogenase E1 component subunit alpha: IY71_05615; pyruvate dehydrogenase E1 component subunit beta: IY71_05610; dihydrolipoyl dehydrogenase: IY71_09415, IY71_05600, IY71_13685; pyruvate dehydrogenase E2 component (dihydrolipoyllysine-residue acetyltransferase): IY71_11285, IY71_05605.
4) Enzyme N6-(dihydrolipoyl)lysine <=> Enzyme N6-(lipoyl)lysine. Enzyme N6-(dihydrolipoyl)lysine + NAD+ <=> Enzyme N6-(lipoyl)lysine + NADH + H+ (R07618, EC 1.8.1.4). Catalysed by dihydrolipoyl dehydrogenase: IY71_09415, IY71_05600, IY71_13685.

## Reaction sequence 2
1) (S)-Malate <=> Pyruvate + CO2. (S)-Malate + NADP+ <=> Pyruvate + CO2 + NADPH + H+ (R00216, EC 1.1.1.40). Catalysed by malate dehydrogenase (oxaloacetate-decarboxylating)(NADP+): IY71_00865, IY71_05055, IY71_00860.
2) Pyruvate <=> Phosphoenolpyruvate. ATP + Pyruvate + Orthophosphate <=> AMP + Phosphoenolpyruvate + Diphosphate (R00206, EC 2.7.9.1). Catalysed by pyruvate, orthophosphate dikinase: IY71_02540.

## Further reactions
* Acetyl phosphate <=> Acetate. ATP + Acetate <=> ADP + Acetyl phosphate (R00315, EC 2.7.2.1). Catalysed by acetate kinase: IY71_13000.
* Oxaloacetate <=> (S)-Malate. (S)-Malate + NAD+ <=> Oxaloacetate + NADH + H+ (R00342, EC 1.1.1.37). Catalysed by malate dehydrogenase: IY71_09455.
* Phosphoenolpyruvate => Pyruvate. ATP + Pyruvate <=> ADP + Phosphoenolpyruvate (R00200, EC 2.7.1.40). Catalysed by pyruvate kinase: IY71_08605.
* Acetate <=> Acetyl adenylate. ATP + Acetate <=> Diphosphate + Acetyl adenylate (R00316, EC 6.2.1.1). Catalysed by acetyl-CoA synthetase: IY71_13335, IY71_08875.
* Acetyl adenylate <=> Acetyl-CoA. Acetyl adenylate + CoA <=> AMP + Acetyl-CoA (R00236, EC 6.2.1.1). Catalysed by acetyl-CoA synthetase: IY71_13335, IY71_08875.
* Acetyl-CoA => Acetoacetyl-CoA. 2 Acetyl-CoA <=> CoA + Acetoacetyl-CoA (R00238, EC 2.3.1.9). Catalysed by acetyl-CoA C-acetyltransferase: IY71_14980, IY71_08690, IY71_13325.
* Acetyl-CoA => (S)-Malate. (S)-Malate + CoA <=> Acetyl-CoA + H2O + Glyoxylate (R00472, EC 2.3.3.9). Catalysed by malate synthase: IY71_08135.
* Pyruvate => Oxaloacetate. ATP + Pyruvate + HCO3- <=> ADP + Orthophosphate + Oxaloacetate (R00344, EC 6.4.1.1). Catalysed by pyruvate carboxylase: IY71_08740.
* Acetate <=> Acetyl-CoA. Succinyl-CoA + Acetate <=> Acetyl-CoA + Succinate (R10343, EC 2.8.3.18). Catalysed by succinyl-CoA:acetate CoA-transferase: IY71_05255.
* Acetyl-CoA => Malonyl-CoA. ATP + Acetyl-CoA + HCO3- <=> ADP + Orthophosphate + Malonyl-CoA (R00742, EC 6.4.1.2). Catalysed by acetyl-CoA carboxylase, biotin carboxylase subunit: IY71_04520, IY71_12550; acetyl-CoA carboxylase carboxyl transferase subunit alpha: IY71_10270; acetyl-CoA carboxylase carboxyl transferase subunit beta: IY71_10630; acetyl-CoA carboxylase biotin carboxyl carrier protein: IY71_04525, IY71_12545.
* Acetyl-CoA <=> Acetate. Acetyl-CoA + Propanoate <=> Acetate + Propanoyl-CoA (R00928, EC 2.8.3.1). Catalysed by propionate CoA-transferase: IY71_10345.
* Acetyl-CoA => alpha-Isopropylmalate. alpha-Isopropylmalate + CoA <=> Acetyl-CoA + 3-Methyl-2-oxobutanoic acid + H2O (R01213, EC 2.3.3.13). Catalysed by 2-isopropylmalate synthase: IY71_07680, IY71_03430.
* (R)-Lactate => Pyruvate. (R)-Lactate + 2 Ferricytochrome c <=> Pyruvate + 2 Ferrocytochrome c + 2 H+ (R00197, EC 1.1.2.4). Catalysed by D-lactate dehydrogenase (cytochrome): IY71_06950.
* Oxaloacetate <=> Phosphoenolpyruvate. ATP + Oxaloacetate <=> ADP + Phosphoenolpyruvate + CO2 (R00341, EC 4.1.1.49). Catalysed by phosphoenolpyruvate carboxykinase (ATP): IY71_10560.
* Phosphoenolpyruvate => Pyruvate. Nucleoside triphosphate + Pyruvate <=> NDP + Phosphoenolpyruvate (R02320, EC 2.7.1.40). Catalysed by pyruvate kinase: IY71_08605.
* (S)-Malate <=> Fumarate. (S)-Malate <=> Fumarate + H2O (R01082, EC 4.2.1.2). Catalysed by fumarate hydratase, class I: IY71_04765; fumarate hydratase, class II: fumC (IY71_12040), fumC (IY71_10060).
* (S)-Lactate => Pyruvate. (S)-Lactate + 2 Ferricytochrome c <=> Pyruvate + 2 Ferrocytochrome c + 2 H+ (R00196, EC 1.1.2.3). Catalysed by L-lactate dehydrogenase (cytochrome): lldD (IY71_15585).
* Acetaldehyde <=> Acetate. Acetaldehyde + NAD+ + H2O <=> Acetate + NADH + H+ (R00710, EC 1.2.1.3). Catalysed by aldehyde dehydrogenase (NAD+): IY71_14405, IY71_16070.
* Acetaldehyde <=> Acetate. Acetaldehyde + NADP+ + H2O <=> Acetate + NADPH + H+ (R00711, EC 1.2.1.-). Catalysed by aldehyde dehydrogenase: IY71_01125.
* Ethanol <=> Acetaldehyde. Ethanol + NAD+ <=> Acetaldehyde + NADH + H+ (R00754, EC 1.1.1.1). Catalysed by alcohol dehydrogenase: IY71_04250, IY71_14690; alcohol dehydrogenase, propanol-preferring: IY71_01130, IY71_05270.
* (R)-S-Lactoylglutathione => (R)-Lactate. (R)-S-Lactoylglutathione + H2O <=> Glutathione + (R)-Lactate (R01736, EC 3.1.2.6). Catalysed by hydroxyacylglutathione hydrolase: IY71_09490, IY71_07445.
* (R)-Lactaldehyde <=> Methylglyoxal. (R)-Lactaldehyde + NAD+ <=> Methylglyoxal + NADH + H+ (R02527, EC 1.1.1.79). Catalysed by glyoxylate/hydroxypyruvate reductase: IY71_11040.
* (R)-S-Lactoylglutathione <=> Methylglyoxal. (R)-S-Lactoylglutathione <=> Glutathione + Methylglyoxal (R02530, EC 4.4.1.5). Catalysed by lactoylglutathione lyase: IY71_00160, IY71_06285.

## Compounds on the reference map, across all species
Pyruvate; Acetyl-CoA; Acetate; Oxaloacetate; Succinate; Formate; Thiamin diphosphate; Phosphoenolpyruvate; Malonyl-CoA; Acetaldehyde; Fumarate; (S)-Malate; (S)-Lactate; Acetyl phosphate; (R)-Lactate; Acetoacetyl-CoA; (S)-Lactaldehyde; Ethanol; Methylglyoxal; (R)-Lactaldehyde; (R)-2-Hydroxybutane-1,2,4-tricarboxylate; (R)-2-Ethylmalate; alpha-Isopropylmalate; Acetylenedicarboxylate; (R)-S-Lactoylglutathione; 2-Hydroxyethylenedicarboxylate; 2-(alpha-Hydroxyethyl)thiamine diphosphate; Acetyl adenylate; 2-Propylmalate; Enzyme N6-(lipoyl)lysine; Enzyme N6-(dihydrolipoyl)lysine; [Dihydrolipoyllysine-residue acetyltransferase] S-acetyldihydrolipoyllysine

Name of this pathway: Pyruvate metabolism - Brucella suis ZW043
KEGG pathway bsw00620
Class: Metabolism > Carbohydrate metabolism

## Modules complete in this genome
* Pyruvate oxidation, pyruvate => acetyl-CoA (M00307)
* CAM (Crassulacean acid metabolism), light (M00169)

## Related pathways
* Glycolysis / Gluconeogenesis; Citrate cycle (TCA cycle); Fatty acid biosynthesis; Alanine, aspartate and glutamate metabolism; Glycine, serine and threonine metabolism; Valine, leucine and isoleucine biosynthesis; Lysine biosynthesis; Glyoxylate and dicarboxylate metabolism; Propanoate metabolism; Butanoate metabolism; Nicotinate and nicotinamide metabolism
